Pathway: Terpenoid backbone biosynthesis - Buchnera aphidicola (Aphis glycines)
KEGG pathway baph00900
Organism: Buchnera aphidicola (Aphis glycines) (Prokaryotes > Bacteria > Enterobacteria > Buchnera)
Derived from the reference map by orthology, which does not show that the pathway is active here.
Class: Metabolism > Metabolism of terpenoids and polyketides

[C5 isoprenoid biosynthesis, non-mevalonate pathway (module M00096, partly present)]
1) D-Glyceraldehyde 3-phosphate + Pyruvate <=> 1-Deoxy-D-xylulose 5-phosphate. Pyruvate + D-Glyceraldehyde 3-phosphate <=> 1-Deoxy-D-xylulose 5-phosphate + CO2 (R05636, EC 2.2.1.7). Catalysed by 1-deoxy-D-xylulose-5-phosphate synthase: IX46_02395.
2) 1-Deoxy-D-xylulose 5-phosphate => 2-C-Methyl-D-erythritol 4-phosphate. 2-C-Methyl-D-erythritol 4-phosphate + NADP+ <=> 1-Deoxy-D-xylulose 5-phosphate + NADPH + H+ (R05688, EC 1.1.1.267). Catalysed by 1-deoxy-D-xylulose-5-phosphate reductoisomerase: IX46_01225.
3) 2-C-Methyl-D-erythritol 4-phosphate => 4-(Cytidine 5'-diphospho)-2-C-methyl-D-erythritol. 2-C-Methyl-D-erythritol 4-phosphate + CTP <=> 4-(Cytidine 5'-diphospho)-2-C-methyl-D-erythritol + Diphosphate (R05633, EC 2.7.7.60). Catalysed by 2-C-methyl-D-erythritol 4-phosphate cytidylyltransferase: IX46_02175.
4) 4-(Cytidine 5'-diphospho)-2-C-methyl-D-erythritol => 2-Phospho-4-(cytidine 5'-diphospho)-2-C-methyl-D-erythritol. 4-(Cytidine 5'-diphospho)-2-C-methyl-D-erythritol + ATP <=> 2-Phospho-4-(cytidine 5'-diphospho)-2-C-methyl-D-erythritol + ADP (R05634, EC 2.7.1.148). Catalysed by 4-diphosphocytidyl-2-C-methyl-D-erythritol kinase: IX46_00885.
5) 2-Phospho-4-(cytidine 5'-diphospho)-2-C-methyl-D-erythritol => 2-C-Methyl-D-erythritol 2,4-cyclodiphosphate. 2-Phospho-4-(cytidine 5'-diphospho)-2-C-methyl-D-erythritol <=> 2-C-Methyl-D-erythritol 2,4-cyclodiphosphate + CMP (R05637, EC 4.6.1.12). Catalysed by 2-C-methyl-D-erythritol 2,4-cyclodiphosphate synthase: IX46_02170.
6) 2-C-Methyl-D-erythritol 2,4-cyclodiphosphate => 1-Hydroxy-2-methyl-2-butenyl 4-diphosphate. 2-C-Methyl-D-erythritol 2,4-cyclodiphosphate + 2 Reduced ferredoxin <=> 1-Hydroxy-2-methyl-2-butenyl 4-diphosphate + H2O + 2 Oxidized ferredoxin (R08689, EC 1.17.7.1). Catalysed by (E)-4-hydroxy-3-methylbut-2-enyl-diphosphate synthase: IX46_01490. Alternatively: 1-Hydroxy-2-methyl-2-butenyl 4-diphosphate + H2O + Oxidized flavodoxin <=> 2-C-Methyl-D-erythritol 2,4-cyclodiphosphate + Reduced flavodoxin (R10859, EC 1.17.7.3). Catalysed by (E)-4-hydroxy-3-methylbut-2-enyl-diphosphate synthase: IX46_01490.
7) 1-Hydroxy-2-methyl-2-butenyl 4-diphosphate => Isopentenyl diphosphate. 1-Hydroxy-2-methyl-2-butenyl 4-diphosphate + 2 Reduced ferredoxin + 2 H+ <=> Isopentenyl diphosphate + 2 Oxidized ferredoxin + H2O (R05884, EC 1.17.7.4). Catalysed by 4-hydroxy-3-methylbut-2-en-1-yl diphosphate reductase: ispH (IX46_00765).
8) Isopentenyl diphosphate <=> Dimethylallyl diphosphate. Reaction R01123. No gene is listed for this step.

[C10-C20 isoprenoid biosynthesis, bacteria (module M00364, partly present)]
1) Dimethylallyl diphosphate + Isopentenyl diphosphate => Geranyl diphosphate. Dimethylallyl diphosphate + Isopentenyl diphosphate <=> Diphosphate + Geranyl diphosphate (R01658, EC 2.5.1.1). Catalysed by farnesyl diphosphate synthase: IX46_02400.
2) Geranyl diphosphate + Isopentenyl diphosphate => trans,trans-Farnesyl diphosphate. Geranyl diphosphate + Isopentenyl diphosphate <=> Diphosphate + trans,trans-Farnesyl diphosphate (R02003, EC 2.5.1.10). Catalysed by farnesyl diphosphate synthase: IX46_02400.
3) trans,trans-Farnesyl diphosphate + Isopentenyl diphosphate => Geranylgeranyl diphosphate. Reaction R02061. No gene is listed for this step.

[Further reactions]
  1-Hydroxy-2-methyl-2-butenyl 4-diphosphate => Dimethylallyl diphosphate. Dimethylallyl diphosphate + 2 Oxidized ferredoxin + H2O <=> 1-Hydroxy-2-methyl-2-butenyl 4-diphosphate + 2 Reduced ferredoxin + 2 H+ (R08210, EC 1.17.7.4). Catalysed by 4-hydroxy-3-methylbut-2-en-1-yl diphosphate reductase: ispH.
  trans,trans-Farnesyl diphosphate => di-trans,poly-cis-Undecaprenyl diphosphate. trans,trans-Farnesyl diphosphate + 8 Isopentenyl diphosphate <=> di-trans,poly-cis-Undecaprenyl diphosphate + 8 Diphosphate (R06447, EC 2.5.1.31). Catalysed by undecaprenyl diphosphate synthase: IX46_01235.
